Glyoxylate and dicarboxylate metabolism in Escherichia coli 2866450
Subsystem of AGORA2 Escherichia coli 2866450, a genome-scale metabolic model of Escherichia coli 2866450, version 2.01. It holds 21 reactions and 42 genes.

1. 2-Hydroxy-3-oxoadipate glyoxylate-lyase (carboxylating)
   2-Hydroxy-3-oxoadipate + CO2 <-> 2-Oxoglutarate + glyoxylate + H+  (cytosol)
   Genes: EC2866450_RS13450

2. glyoxalate carboligase, EC 4.1.1.47
   2 glyoxylate + H+ -> 2-Hydroxy-3-oxopropanoate + CO2  (cytosol)
   Genes: WP_001096881.1 or EC2866450_RS03595

3. hydroxypyruvate isomerase, EC 5.3.1.22
   3-hydroxypyruvate <-> 2-Hydroxy-3-oxopropanoate  (cytosol)
   Genes: EC2866450_RS16075 or EC2866450_RS03600 or WP_000943556.1

4. tartronate semialdehyde reductase irreversible
   2-Hydroxy-3-oxopropanoate + H+ + NADH -> D-glycerate + NAD+  (cytosol)
   Genes: (EC2866450_RS03605 or EC2866450_RS19015 or WP_001303675.1 or WP_000765839.1) or (EC2866450_RS03605 or EC2866450_RS19015 or WP_001303675.1 or WP_000765839.1)

5. Glycerate Kinase, EC 2.7.1.165, 2.7.1.31
   ATP + D-glycerate -> D-Glycerate 2-phosphate + ADP + H+  (cytosol)
   Genes: EC2866450_RS14455 or EC2866450_RS09995 or WP_000789751.1

6. tartronate semialdehyde reductase, NADP, EC 1.1.1.60
   2-Hydroxy-3-oxopropanoate + H+ + NADPH <-> D-glycerate + NADP+  (cytosol)
   Genes: (WP_000765839.1 or WP_001303675.1 or EC2866450_RS19015 or EC2866450_RS03605) or (WP_000765839.1 or WP_001303675.1 or EC2866450_RS19015 or EC2866450_RS03605)

7. Glyoxylate Oxidase
   glyoxylate + H2O + NAD+ -> 2 H+ + NADH + oxalate(2-)  (cytosol)
   Genes: WP_000153502.1 or WP_001497552.1 or WP_000183978.1 or WP_001075711.1

8. Glyoxylate synthase, reversible, EC 2.3.3.9
   CoA + H+ + L-malate <-> Acetyl-CoA + glyoxylate + H2O  (cytosol)
   Genes: 1116028.3.3533_45.peg or 1116028.3.4620_44.peg

9. Formate Dehydrogenase, EC 1.2.1.2
   Formate + NAD+ -> CO2 + NADH  (cytosol)
   Genes: EC2866450_RS09215 or (EC2866450_RS09205 or EC2866450_RS09200) or EC2866450_RS09210 or EC2866450_RS09350 or (EC2866450_RS23030 or EC2866450_RS23035) or EC2866450_RS23020 or EC2866450_RS23025 or EC2866450_RS23040

10. Formamide hydro-lyase
   Formamide <-> hydrogen cyanide + H2O  (cytosol)
   Genes: WP_001199390.1

11. Glycolaldehyde dehydrogenase, EC 1.2.1.21
   glycolaldehyde + H2O + NAD+ <-> glycolate + 2 H+ + NADH  (cytosol)
   Genes: EC2866450_RS08665

12. Glycolate oxidase, EC 1.1.3.15
   glycolate + O2 -> glyoxylate + Hydrogen peroxide  (cytosol)
   Genes: unknown gene and EC2866450_RS18135

13. Glycolate oxidase, EC 1.1.3.15
   glycolate + Ubiquinone-8 -> glyoxylate + Ubiquinol-8  (cytosol)
   Genes: EC2866450_RS18135 and EC2866450_RS18130 and EC2866450_RS18125

14. Glycolate oxidase, EC 1.1.3.15
   glycolate + Menaquinone 8 -> glyoxylate + Menaquinol 8  (cytosol)
   Genes: EC2866450_RS18135 and EC2866450_RS18130 and EC2866450_RS18125

15. Glycolate oxidase, EC 1.1.3.15
   2-Demethylmenaquinone 8 + glycolate -> 2-Demethylmenaquinol 8 + glyoxylate  (cytosol)
   Genes: EC2866450_RS18135 and EC2866450_RS18125 and EC2866450_RS18130

16. lacaldehyde reductase (S-propane-1,2-diol forming), EC 1.1.1.77
   H+ + (S)-lactaldehyde + NADH <-> (S)-propane-1,2-diol + NAD+  (cytosol)
   Genes: (WP_000013588.1 or EC2866450_RS16405) or (EC2866450_RS16405 or WP_000013588.1)

17. Phosphoglycolate Phosphatase, EC 3.1.3.18
   2-phosphonatoglycolate(3-) + H2O -> glycolate + phosphate  (cytosol)
   Genes: EC2866450_RS20275 or WP_001031729.1

18. (R,R)-tartrate carboxy-lyase (D-glycerate-forming), irreversible
   H+ + L-tartrate -> CO2 + D-glycerate  (cytosol)
   Genes: EC2866450_RS10855 and EC2866450_RS10855

19. L(+)-tartrate dehydratase, EC 4.2.1.32
   L-tartrate -> H2O + Oxaloacetate  (cytosol)
   Genes: EC2866450_RS18575 or EC2866450_RS18570

20. tartrate dehydrogenase, EC 1.1.1.93
   NAD+ + L-tartrate <-> H+ + NADH + Oxaloglycolate  (cytosol)
   Genes: (EC2866450_RS10855 and EC2866450_RS10855) or (EC2866450_RS10855 or WP_000978509.1)

21. meso-Tartaric acid:NAD+ oxidoreductase, EC 1.1.1.93
   NAD+ + meso-Tartrate <-> H+ + NADH + Oxaloglycolate  (cytosol)
   Genes: (EC2866450_RS10855 and EC2866450_RS10855) or (WP_000978509.1 or EC2866450_RS10855)

Genes: EC2866450_RS13450, EC2866450_RS09215, EC2866450_RS09205, EC2866450_RS09200, EC2866450_RS09210, EC2866450_RS09350, EC2866450_RS23030, EC2866450_RS23035, EC2866450_RS23020, EC2866450_RS23025, EC2866450_RS23040, WP_001199390.1, EC2866450_RS08665, WP_001096881.1, EC2866450_RS03595, WP_000153502.1, WP_001497552.1, WP_000183978.1, WP_001075711.1, 1116028.3.3533_45.peg, 1116028.3.4620_44.peg, EC2866450_RS14455, EC2866450_RS09995, WP_000789751.1, EC2866450_RS18135, EC2866450_RS18130, EC2866450_RS18125, EC2866450_RS16075, EC2866450_RS03600, WP_000943556.1, WP_000013588.1, EC2866450_RS16405, EC2866450_RS20275, WP_001031729.1, EC2866450_RS10855, EC2866450_RS18575, EC2866450_RS18570, WP_000978509.1, EC2866450_RS03605, EC2866450_RS19015, WP_001303675.1, WP_000765839.1